One subsystem of KBase model GCF_000632805.1, a genome-scale metabolic model of Dyella jiangningensis: 3 reactions and 3 genes.
The model file names no subsystems; reactions are grouped by the subsystem or pathway that their identifiers have in BiGG, VMH, KEGG or MetaCyc, so a group may be only a fragment of its pathway.

- H+ + 4-Carboxymuconolactone => CO2 + 3-oxoadipate-enol-lactone in the cytosol. 4-Carboxymuconolactone carboxy-lyase (EC 4.1.1.44), encoded by CH75_RS17590. KEGG R03470.
- H2O + 3-oxoadipate-enol-lactone => H+ + 3-Oxoadipate in the cytosol. 4-Carboxymethylbut-3-en-4-olide enol-lactonohydrolase (EC 3.1.1.24), encoded by CH75_RS08460. KEGG R02991.
- 2-Hydroxymuconate => 4-Oxalocrotonate in the cytosol. 4-oxalocrotonate tautomerase (EC 5.3.2.-, 5.3.2.6), encoded by CH75_RS12585. KEGG R03966.

Genes: CH75_RS17590, CH75_RS08460, CH75_RS12585

Subsystem: Benzoate degradation